Organism: Capnocytophaga sputigena
Category: Metabolite Pathway / Metabolic
Propagated by homology from SMP0653510

## Summary
The metabolism of 1-Acyl-sn-glycero-3-phosphoethanolamine compounds represents a tightly coordinated sequence of biosynthetic and degradative processes that connect lipid metabolism with central carbon pathways such as glycolysis. The pathway typically begins with the formation of glycerol 3-phosphate, generated through the NADPH-dependent reduction of dihydroxyacetone phosphate (DHAP) by glycerol-3-phosphate dehydrogenase, linking the lipid pathway to glycolytic intermediates. This glycerol 3-phosphate then serves as a foundational scaffold for phospholipid biosynthesis. In the first acylation step, glycerol-3-phosphate acyltransferase transfers an acyl group from a corresponding acyl-CoA (such as lauroyl-, myristoyl-, or palmitoyl-CoA) to the sn-1 position, producing a lysophosphatidic acid (LysoPA) species. A second acyl chain, typically unsaturated, is added at the sn-2 position by 1-acylglycerol-3-phosphate O-acyltransferase, forming a fully acylated phosphatidic acid (PA). This PA is then activated by CDP-diglyceride synthetase using cytidine triphosphate (CTP) to yield CDP-diacylglycerol (CDP-DG), a key intermediate in the biosynthesis of phospholipids. Through the action of phosphatidylserine synthase, L-serine is incorporated to form phosphatidylserine (PS), which is subsequently decarboxylated by phosphatidylserine decarboxylase to produce phosphatidylethanolamine (PE). This PE can then undergo N-acylation of its ethanolamine headgroup, catalyzed by phospholipase A1, which transfers an additional acyl group (often saturated) from an acyl-CoA to form 1-Acyl-sn-glycero-3-phosphoethanolamine (N-acyl-PE). At this point, the N-acyl-PE molecule may function as a membrane-associated signaling or structural lipid. However, it can also be routed back into central metabolism. Glycerophosphoryl diester phosphodiesterase hydrolyzes the compound to yield 1-acyl-sn-glycerol 3-phosphate, ethanolamine, and a proton. The liberated ethanolamine is further catabolized by ethanolamine ammonia-lyase, which converts it into acetaldehyde and ammonia. Acetaldehyde is then oxidized by acetaldehyde dehydrogenase in the presence of NAD⁺ and Coenzyme A to form acetyl-CoA, a core metabolic intermediate that feeds directly into the TCA cycle or glycolysis via the acetyl-CoA.

Pathway: 1-Acyl-sn-glycero-3-phosphoglycerol (N-C18:1) metabolism (SMP0682490)